Starch and sucrose metabolism in Escherichia coli AA86
Subsystem of AGORA2 Escherichia coli AA86, a genome-scale metabolic model of Escherichia coli AA86, version 2.01. It holds 27 reactions and 31 genes.

- cellobiose + H2O → 2 D-glucose in the cytosol. 1,4-beta-D-Glucan glucohydrolase (EC 3.2.1.21), encoded by WP_000871471.1. MetaNetX MNXR6106.
- H2O + alpha-Methyl-D-glucoside ⇌ D-glucose + methanol in the cytosol. beta-glucosidase (methyl-alpha-D-glucoside) (EC 3.2.1.21), encoded by WP_000871471.1. MetaNetX MNXR94312.
- H2O + beta-Methylglucoside ⇌ D-glucose + methanol in the cytosol. beta-glucosidase (EC 3.2.1.21), encoded by WP_000871471.1. MetaNetX MNXR94313.
- Maltose + phosphate ⇌ beta D-Glucose 1-phosphate + D-glucose in the cytosol. Maltose phosphorylase (EC 2.4.1.8), encoded by ECAA86_RS14825 and ECAA86_RS14825. MetaNetX MNXR93724.
- phosphate + Trehalose ⇌ beta D-Glucose 1-phosphate + D-glucose in the cytosol. alpha,alpha-Trehalose:orthophosphate beta-D-glucosyltransferase (EC 2.4.1.64), encoded by ECAA86_RS14825 and ECAA86_RS14825. MetaNetX MNXR93767.
- 2 Sucrose ⇌ 1F-beta-D-Fructosylsucrose + D-glucose in the cytosol. Sucrose:sucrose 1F-beta-D-fructosyltransferase, encoded by WP_001385261.1 or ECAA86_RS16945.
- ATP + cellobiose → 6-Phospho-beta-D-glucosyl-(1,4)-D-glucose + ADP + H+ in the cytosol. beta-glucoside kinase, cellobiose kinase, encoded by ECAA86_RS16000 or WP_001116605.1. MetaNetX MNXR26477.
- ADP alpha-D-glucoside(2-) → ADP + Glycogen + H+ in the cytosol. glycogen synthase (ADPGlc) (EC 2.4.1.21), encoded by ECAA86_RS0123990. MetaNetX MNXR80378.
- Glycogen + phosphate → D-Glucose 1-phosphate in the cytosol. glycogen phosphorylase, encoded by (WP_000081882.1 or ECAA86_RS05320) or (ECAA86_RS05240 or WP_000993445.1). MetaNetX MNXR93939.
- 3-Phospho-D-glyceroyl phosphate + D-Glucose 1-phosphate → 3-Phospho-D-glycerate + Alpha-D-Glucose 1,6-bisphosphate in the cytosol. 3 phospho D glyceroyl phosphate alpha D glucose 1 phosphate 6 phosphotransferase, encoded by ECAA86_RS02550.
- 2 D-Glucose 1-phosphate + H+ → Alpha-D-Glucose 1,6-bisphosphate + D-glucose in the cytosol. D Glucose 1 phosphate D glucose 1 phosphate 6 phosphotransferase irreversible, encoded by WP_000037562.1.
- maltopentaose + phosphate ⇌ D-Glucose 1-phosphate + Maltotetraose in the cytosol. Maltodextrin phosphorylase (maltopentaose) (EC 2.4.1.1), encoded by WP_000081882.1 or ECAA86_RS05320. MetaNetX MNXR83380.
- Maltohexaose + phosphate ⇌ D-Glucose 1-phosphate + maltopentaose in the cytosol. Maltodextrin phosphorylase (maltohexaose) (EC 2.4.1.1), encoded by WP_000081882.1 or ECAA86_RS05320. MetaNetX MNXR39735.
- maltoheptaose + phosphate ⇌ D-Glucose 1-phosphate + Maltohexaose in the cytosol. Maltodextrin phosphorylase (maltoheptaose) (EC 2.4.1.1), encoded by WP_000081882.1 or ECAA86_RS05320. MetaNetX MNXR39736.
- Maltose + Maltohexaose → D-glucose + maltoheptaose in the cytosol. Amylomaltase (maltohexaose) (EC 2.4.1.25), encoded by ECAA86_RS05325. MetaNetX MNXR94166.
- Maltose + maltopentaose → D-glucose + Maltohexaose in the cytosol. Amylomaltase (maltopentaose) (EC 2.4.1.25), encoded by ECAA86_RS05325. MetaNetX MNXR94165.
- Maltose + Maltotetraose → D-glucose + maltopentaose in the cytosol. Amylomaltase (maltotetraose) (EC 2.4.1.25), encoded by ECAA86_RS05325. MetaNetX MNXR94164.
- H2O + Maltose 6-phosphate → D-Glucose 6-phosphate + D-glucose in the cytosol. maltose-6-phosphate hydrolase (EC 3.2.1.122), no gene assigned. MetaNetX MNXR93691.
- D-Glucose 6-phosphate + UDPglucose → H+ + alpha,alpha-Trehalose 6-phosphate + UDP in the cytosol. alpha,alpha-trehalose-phosphate synthase (UDP-forming) (EC 2.4.1.15), encoded by ECAA86_RS12415. MetaNetX MNXR69996.
- H2O + alpha,alpha-Trehalose 6-phosphate → D-Glucose 6-phosphate + D-glucose in the cytosol. trehalose-6-phosphate hydrolase (EC 3.2.1.93), encoded by ECAA86_RS00840. MetaNetX MNXR93690.
- H2O + alpha,alpha-Trehalose 6-phosphate → phosphate + Trehalose in the cytosol. trehalose-phosphatase (EC 3.1.3.12), encoded by ECAA86_RS12410. MetaNetX MNXR5121.
- Trehalose ⇌ Maltose in the cytosol. maltose trehalose isomerase (EC 5.4.99.16), encoded by ECAA86_RS07745. MetaNetX MNXR3648.
- Maltose + maltotriose → D-glucose + Maltotetraose in the cytosol. Amylomaltase (maltotriose) (EC 2.4.1.25), encoded by ECAA86_RS05325. MetaNetX MNXR94163.
- H2O + Maltose → 2 D-glucose in the cytosol. Alpha-Glucosidase (EC 3.2.1.20), encoded by (WP_000380855.1 or WP_000695436.1) or ECAA86_RS19380 or (ECAA86_RS18045 or WP_000648959.1). KEGG R00028; MetaNetX MNXR101350.
- Acetyl-CoA + Maltose ⇌ Acetyl-maltose + CoA in the cytosol. maltose O-acetyltransferase (EC 2.3.1.79), encoded by WP_000102539.1 or ECAA86_RS19115. MetaNetX MNXR3392.
- H2O + Trehalose → 2 D-glucose in the cytosol. Alpha, Alpha-Trehalase (EC 3.2.1.28), encoded by (WP_000934214.1 or ECAA86_RS15380) or ECAA86_RS04770 or (ECAA86_RS13750 or WP_000945910.1). KEGG R06103; MetaNetX MNXR95163.
- H2O + UDPglucose → D-Glucose 1-phosphate + 2 H+ + UMP in the cytosol. UDPglucose Pyrophosphohydrolase (EC 3.6.1.45, 3.6.1.8, 3.6.1.9), encoded by ECAA86_RS19010. KEGG R00287; MetaNetX MNXR105070.